# De Novo Triacylglycerol Biosynthesis TG(18:1(11Z)/22:0/20:2(11Z,14Z)) (SMP0033115, PW034017)

Organism: Homo sapiens
Category: Metabolite Pathway / Metabolic

## Reactions and transport
1. NADH + Dihydroxyacetone phosphate + Hydrogen Ion => NAD + Glycerol 3-phosphate; catalyst: Glycerol-3-phosphate dehydrogenase [NAD(+)], cytoplasmic (GPD1)
2. Glycerol 3-phosphate + cis-Vaccenoyl-CoA => Coenzyme A + LPA(18:1(11Z)/0:0); catalyst: Glycerol-3-phosphate acyltransferase 1, mitochondrial (GPAM)
3. Docosanoyl-CoA + LPA(18:1(11Z)/0:0) => Coenzyme A + PA(18:1(11Z)/22:0); catalyst: 1-acyl-sn-glycerol-3-phosphate acyltransferase alpha (AGPAT1)
4. PA(18:1(11Z)/22:0) + Water => DG(18:1(11Z)/22:0/0:0) + Phosphate; catalyst: Phosphatidate phosphatase LPIN1 (LPIN1)
5. DG(18:1(11Z)/22:0/0:0) + Eicosadienoyl-CoA => Coenzyme A + TG(18:1(11Z)/22:0/20:2(11Z,14Z)); catalyst: Diacylglycerol O-acyltransferase 1 (DGAT1)

## Linked pathways
Glycolysis via Dihydroxyacetone phosphate

## Proteins
Glycerol-3-phosphate acyltransferase 1, mitochondrial (GPAM, Q9HCL2); Glycerol-3-phosphate dehydrogenase [NAD(+)], cytoplasmic (GPD1, P21695); 1-acyl-sn-glycerol-3-phosphate acyltransferase alpha (AGPAT1, Q99943); Diacylglycerol O-acyltransferase 1 (DGAT1, O75907); Phosphatidate phosphatase LPIN1 (LPIN1, Q14693)

## Metabolites
Coenzyme A; DG(18:1(11Z)/22:0/0:0); Dihydroxyacetone phosphate; Docosanoyl-CoA; Eicosadienoyl-CoA; Glycerol 3-phosphate; Hydrogen Ion; LPA(18:1(11Z)/0:0); NAD; NADH; PA(18:1(11Z)/22:0); Phosphate; TG(18:1(11Z)/22:0/20:2(11Z,14Z)); Water; cis-Vaccenoyl-CoA

## Summary
A triglyceride (TG, triacylglycerol, TAG, or triacylglyceride) is an ester derived from glycerol and three fatty acids. Triglycerides are the main constituents of body fat in humans and other animals, as well as vegetable fat. They are also present in the blood to enable the bidirectional transference of adipose fat and blood glucose from the liver, and are a major component of human skin oils. (Wikipedia) De novo biosynthesis of triglycerides is also known as the phosphatidic acid pathway, and it is mainly associated with the liver and adipose tissue. All membrane-localized enzymes are coloured dark green in the image. First, dihydroxyacetone phosphate (or glycerone phosphate) from glycolysis is used by the cytosolic enzyme glycerol-3-phosphate dehydrogenase [NAD(+)] to synthesize sn-glycerol 3-phosphate. Second, the mitochondrial outer membrane enzyme glycerol-3-phosphate acyltransferase esterifies an acyl-group to the sn-1 position of sn-glycerol 3-phosphate to form 1-acyl-sn-glycerol 3-phosphate (lysophosphatidic acid or LPA). The next three steps are localized to the endoplasmic reticulum membrane. The enzyme 1-acyl-sn-glycerol-3-phosphate acyltransferase converts LPA into phosphatidic acid (1,2-diacyl-sn-glycerol 3-phosphate) by esterifying an acyl-group to the sn-2 position of the glycerol backbone. Next, magnesium-dependent phosphatidate phosphatase catalyzes the conversion of phosphatidic acid into diacylglycerol. Last, the enzyme diacylglycerol O-acyltransferase synthesizes triacylglycerol from diacylglycerol and a fatty acyl-CoA.

## References
PMID 18238778, PMID 21873652, PMID 16214399, PMID 8944226, PMID 24549054, PMID 7772607, PMID 14702039, PMID 17974005